Lipopolysaccharide Biosynthesis / Recycling in an organism or community that the file does not name
Subsystem of bg11-EX_photon_e:478.046-control_9h_30Context_Model (extrevaro/e-merlin), a genome-scale metabolic model of an organism or community that the file does not name. It holds 5 reactions and 5 genes.
The model file names no subsystems; reactions are grouped by the subsystem or pathway that their identifiers have in BiGG, VMH, KEGG or MetaCyc, so a group may be only a fragment of its pathway.

1. UDP-N-acetylglucosamine acyltransferase, EC 2.3.1.129
   (R)-3-Hydroxytetradecanoyl-[acyl-carrier protein] + UDP-N-acetyl-D-glucosamine <=> Acyl carrier protein + UDP-3-O-(3-hydroxytetradecanoyl)-N-acetylglucosamine  (cytosol)
   Genes: SGL_RS14465

2. UDP-3-O-acetylglucosamine deacetylase, EC 3.5.1.108
   H2O + UDP-3-O-(3-hydroxytetradecanoyl)-N-acetylglucosamine => Acetate + UDP-3-O-(3-hydroxytetradecanoyl)-D-glucosamine  (cytosol)
   Genes: SGL_RS04100

3. UDP-3-O-(3-hydroxymyristoyl)glucosamine acyltransferase, EC 2.3.1.191
   (R)-3-Hydroxytetradecanoyl-[acyl-carrier protein] + UDP-3-O-(3-hydroxytetradecanoyl)-D-glucosamine => H+ + Acyl carrier protein + UDP-2,3-bis(3-hydroxytetradecanoyl)glucosamine  (cytosol)
   Genes: SGL_RS13060

4. Lipid A disaccaride synthase, EC 2.4.1.182
   2,3-Bis(3-hydroxytetradecanoyl)-beta-D-glucosaminyl 1-phosphate + UDP-2,3-bis(3-hydroxytetradecanoyl)glucosamine => H+ + UDP C9H11N2O12P2 + Lipid A Disaccharide  (cytosol)
   Genes: SGL_RS11120 and SGL_RS13445

5. UDP-sugar hydrolase, EC 3.6.1.54
   H2O + UDP-2,3-bis(3-hydroxytetradecanoyl)glucosamine => 2 H+ + UMP C9H11N2O9P + 2,3-Bis(3-hydroxytetradecanoyl)-beta-D-glucosaminyl 1-phosphate  (cytosol)

Genes: SGL_RS11120, SGL_RS13445, SGL_RS13060, SGL_RS14465, SGL_RS04100